# Nucleotide excision repair - Escherichia coli O157:H7 EDL933 (EHEC)
KEGG pathway ece03420
Organism: Escherichia coli O157:H7 EDL933 (EHEC) (Prokaryotes > Bacteria > Enterobacteria > Escherichia)
Projected from a reference pathway through KEGG orthologs, so not all of it need apply to this organism.
Class: Genetic Information Processing > Replication and repair

[Genes]
mfd (Z1754): transcription-repair coupling factor; mutation frequency decline [K03723; EC 5.6.2.4]
uvrA (Z5657): excision nuclease subunit A [K03701]
uvrB (Z0998): DNA repair; excision nuclease subunit B [K03702]
uvrC (Z3001): excinuclease ABC, subunit C; repair of UV damage to DNA [K03703]
uvrD (Z5330): DNA-dependent ATPase I and helicase II [K03657; EC 5.6.2.4]
polA (Z5398): DNA polymerase I [K02335; EC 2.7.7.7]
lig (Z3677): DNA ligase [K01972; EC 6.5.1.2]
yicF (Z5073): putative enzyme [K01972; EC 6.5.1.2]
